One subsystem of Lactobacillus paracasei subsp. tolerans Lpl14 (Tjmoutinho/Lactobacillus), a genome-scale metabolic model of Lacticaseibacillus paracasei subsp. tolerans Lpl14: 45 reactions and 37 genes.
The model file names no subsystems; reactions are grouped by the subsystem or pathway that their identifiers have in BiGG, VMH, KEGG or MetaCyc, so a group may be only a fragment of its pathway.

1. ATP:CMP phosphotransferase, EC 2.7.4.14, 2.7.4.25
   ATP + CMP + H+ <=> ADP + CDP  (cytosol)
   Genes: 1256229_._3_._peg_._2065

2. 2'-Deoxycytidine diphosphate:oxidized-thioredoxin 2'-oxidoreductase, EC 1.17.4.1
   CDP + trdrd => H2O + dCDP + trdox  (cytosol)
   Genes: 1256229_._3_._peg_._1083 and 1256229_._3_._peg_._1084 and 1256229_._3_._peg_._386

3. ATP:dCDP phosphotransferase, EC 2.7.4.6
   ATP + dCDP <=> ADP + dCTP  (cytosol)
   Genes: 1256229_._3_._peg_._377

4. dCTP aminohydrolase (dUMP-forming), EC 3.5.4.30
   2 H2O + dCTP <=> PPi + NH3 + H+ + dUMP  (cytosol)
   Genes: 1256229_._3_._peg_._1129

5. ATP:deoxyuridine 5'-phosphotransferase, EC 2.7.1.21
   ATP + Deoxyuridine <=> ADP + H+ + dUMP  (cytosol)
   Genes: 1256229_._3_._peg_._2574

6. ATP:dUMP phosphotransferase, EC 2.7.4.4, 2.7.4.9
   ATP + H+ + dUMP <=> ADP + dUDP  (cytosol)
   Genes: 1256229_._3_._peg_._2463

7. ATP:dUDP phosphotransferase, EC 2.7.4.6
   ATP + dUDP <=> ADP + dUTP  (cytosol)
   Genes: 1256229_._3_._peg_._377

8. dUTP nucleotidohydrolase, EC 3.6.1.19, 3.6.1.23
   H2O + dUTP => PPi + 2 H+ + dUMP  (cytosol)
   Genes: 1256229_._3_._peg_._2142 or 1256229_._3_._peg_._1919

9. 5,10-Methylenetetrahydrofolate:dUMP C-methyltransferase, EC 2.1.1.45
   5-10-Methylenetetrahydrofolate + dUMP => dTMP + Dihydrofolate  (cytosol)
   Genes: 1256229_._3_._peg_._2056

10. ATP:thymidine 5'-phosphotransferase, EC 2.7.1.21
   ATP + Thymidine <=> ADP + H+ + dTMP  (cytosol)
   Genes: 1256229_._3_._peg_._2574

11. ATP:dTMP phosphotransferase, EC 2.7.4.12, 2.7.4.13, 2.7.4.9
   ATP + H+ + dTMP <=> ADP + dTDP  (cytosol)
   Genes: 1256229_._3_._peg_._646

12. ATP:dTDP phosphotransferase, EC 2.7.4.6
   ATP + dTDP <=> ADP + TTP  (cytosol)
   Genes: 1256229_._3_._peg_._377

13. ATP:dCMP phosphotransferase, EC 2.7.4.14, 2.7.4.25
   ATP + H+ + dCMP <=> ADP + dCDP  (cytosol)
   Genes: 1256229_._3_._peg_._2065

14. NADPH:oxidized-thioredoxin oxidoreductase, EC 1.6.4.5, 1.8.1.9
   NADPH + H+ + trdox <=> NADP + trdrd  (cytosol)
   Genes: 1256229_._3_._peg_._2727 or 1256229_._3_._peg_._455

15. 2'-Deoxyuridine 5'-triphosphate:oxydized-thioredoxin 2'-oxidoreductase, EC 1.17.4.2
   CTP + trdrd => H2O + dCTP + trdox  (cytosol)
   Genes: 1256229_._3_._peg_._188

16. 2'-Deoxyuridine 5'-triphosphate:oxydized-thioredoxin 2'-oxidoreductase, EC 1.17.4.2
   UTP + trdrd => H2O + dUTP + trdox  (cytosol)
   Genes: 1256229_._3_._peg_._188

17. 2'-Deoxyuridine 5'-diphosphate:oxidized-thioredoxin 2'-oxidoreductase, EC 1.17.4.1
   UDP + trdrd => H2O + dUDP + trdox  (cytosol)
   Genes: 1256229_._3_._peg_._1083 and 1256229_._3_._peg_._1084 and 1256229_._3_._peg_._386

18. ATP:CDP phosphotransferase, EC 2.7.4.6
   ATP + CDP <=> ADP + CTP  (cytosol)
   Genes: 1256229_._3_._peg_._377

19. UTP:ammonia ligase(ADP-forming), EC 6.3.4.2
   ATP + NH3 + UTP <=> ADP + Phosphate + CTP + 2 H+  (cytosol)
   Genes: 1256229_._3_._peg_._293 or 1256229_._3_._peg_._48

20. dCMP aminohydrolase, EC 3.5.4.12
   H2O + H+ + dCMP => NH3 + dUMP  (cytosol)
   Genes: 1256229_._3_._peg_._1098

21. (S)-Dihydroorotate amidohydrolase, EC 3.5.2.3
   H2O + S-Dihydroorotate <=> H+ + N-Carbamoyl-L-aspartate  (cytosol)
   Genes: 1256229_._3_._peg_._1751

22. ITP:cytidine 5'-phosphotransferase, EC 2.7.1.48
   ITP + Cytidine <=> CMP + H+ + IDP  (cytosol)
   Genes: 1256229_._3_._peg_._2065

23. ITP:uridine 5'-phosphotransferase, EC 2.7.1.48
   ITP + Uridine <=> H+ + IDP + UMP  (cytosol)
   Genes: 1256229_._3_._peg_._772

24. GTP:uridine 5'-phosphotransferase, EC 2.7.1.48
   GTP + Uridine <=> GDP + H+ + UMP  (cytosol)
   Genes: 1256229_._3_._peg_._772

25. ATP:UMP phosphotransferase, EC 2.7.4.14, 2.7.4.22, 2.7.4.4
   ATP + H+ + UMP <=> ADP + UDP  (cytosol)
   Genes: 1256229_._3_._peg_._1347 or 1256229_._3_._peg_._2463

26. ATP:uridine 5'-phosphotransferase, EC 2.7.1.48
   ATP + Uridine <=> ADP + H+ + UMP  (cytosol)
   Genes: 1256229_._3_._peg_._772

27. GTP:cytidine 5'-phosphotransferase, EC 2.7.1.-, 2.7.1.48
   GTP + Cytidine <=> GDP + CMP + H+  (cytosol)
   Genes: 1256229_._3_._peg_._772

28. 2',3'-Cyclic CMP 3'-nucleotidohydrolase, EC 3.1.4.16
   H2O + 2',3'-Cyclic CMP => H+ + 3'-CMP  (cytosol)
   Genes: 1256229_._3_._peg_._1571

29. 2',3'-Cyclic UMP 3'-nucleotidohydrolase, EC 3.1.4.16
   H2O + 2',3'-Cyclic UMP => H+ + 3'-UMP  (cytosol)
   Genes: 1256229_._3_._peg_._1571

30. hydrogen-carbonate:L-glutamine amido-ligase (ADP-forming, carbamate-phosphorylating), EC 6.3.5.5
   H2O + 2 ATP + L-Glutamine + H2CO3 => 2 ADP + Phosphate + L-Glutamate + 2 H+ + Carbamoylphosphate  (cytosol)
   Genes: 1256229_._3_._peg_._1749 and 1256229_._3_._peg_._1750

31. Carbamoyl-phosphate:L-aspartate carbamoyltransferase, EC 2.1.3.2
   L-Aspartate + Carbamoylphosphate => Phosphate + H+ + N-Carbamoyl-L-aspartate  (cytosol)
   Genes: 1256229_._3_._peg_._1752

32. ATP:cytidine 5'-phosphotransferase, EC 2.7.1.-, 2.7.1.213, 2.7.1.48
   ATP + Cytidine <=> ADP + CMP + H+  (cytosol)
   Genes: 1256229_._3_._peg_._772

33. Deoxycytidine aminohydrolase, EC 3.5.4.14, 3.5.4.5
   H2O + H+ + Deoxycytidine => NH3 + Deoxyuridine  (cytosol)
   Genes: 1256229_._3_._peg_._1129 or 1256229_._3_._peg_._2453

34. deoxyuridine:orthophosphate 2-deoxy-D-ribosyltransferase, EC 2.4.2.1, 2.4.2.23, 2.4.2.3
   Phosphate + Deoxyuridine <=> Uracil + deoxyribose-1-phosphate  (cytosol)
   Genes: 1256229_._3_._peg_._1816 or 1256229_._3_._peg_._702

35. uracil hydro-lyase (adding D-ribose 5-phosphate;pseudouridine-5'-phosphate-forming), EC 3.2.-.-, 4.2.1.70
   Uracil + ribose-5-phosphate => H2O + Pseudouridine 5'-phosphate  (cytosol)
   Genes: 1256229_._3_._peg_._2071 and 1256229_._3_._peg_._2541 and 1256229_._3_._peg_._2930

36. UMP:diphosphate phospho-alpha-D-ribosyltransferase, EC 2.4.2.9
   Uracil + PRPP => PPi + H+ + UMP  (cytosol)
   Genes: 1256229_._3_._peg_._2569 and 1256229_._3_._peg_._2929

37. Uridine:phosphate alpha-D-ribosyltransferase, EC 2.4.2.2, 2.4.2.3
   Phosphate + Uridine <=> Uracil + Ribose 1-phosphate  (cytosol)
   Genes: 1256229_._3_._peg_._702

38. Cytidine:orthophosphate alpha-D-ribosyltransferase, EC 2.4.2.2
   Phosphate + Cytidine <=> Cytosine + Ribose 1-phosphate  (cytosol)
   Genes: 1256229_._3_._peg_._702

39. (S)-dihydroorotate:fumarate oxidoreductase, EC 1.3.3.1, 1.3.98.1
   O2 + S-Dihydroorotate => H2O2 + Orotate  (cytosol)
   Genes: 1256229_._3_._peg_._1002

40. Orotidine-5'-phosphate:diphosphate phospho-alpha-D-ribosyl-transferase, EC 2.4.2.10
   PRPP + Orotate => PPi + H+ + Orotidylic acid  (cytosol)
   Genes: 1256229_._3_._peg_._1746 or 1256229_._3_._peg_._982

41. orotidine-5'-phosphate carboxy-lyase (UMP-forming), EC 4.1.1.23
   H+ + Orotidylic acid => CO2 + UMP  (cytosol)
   Genes: 1256229_._3_._peg_._1747

42. Cytidine aminohydrolase, EC 3.5.4.5
   H2O + H+ + Cytidine => NH3 + Uridine  (cytosol)
   Genes: 1256229_._3_._peg_._1129 or 1256229_._3_._peg_._2453

43. ATP:UDP phosphotransferase, EC 2.7.4.6
   ATP + UDP <=> ADP + UTP  (cytosol)
   Genes: 1256229_._3_._peg_._377

44. UTP:L-glutamine amido-ligase (ADP-forming), EC 6.3.4.2
   H2O + ATP + L-Glutamine + UTP => ADP + Phosphate + L-Glutamate + CTP + 2 H+  (cytosol)
   Genes: 1256229_._3_._peg_._293 or 1256229_._3_._peg_._48

45. UTP:cytidine 5'-phosphotransferase, EC 2.7.1.48
   UTP + Cytidine <=> UDP + CMP + H+  (cytosol)
   Genes: 1256229_._3_._peg_._772

Genes: 1256229_._3_._peg_._2065, 1256229_._3_._peg_._377, 1256229_._3_._peg_._188, 1256229_._3_._peg_._1747, 1256229_._3_._peg_._1098, 1256229_._3_._peg_._1746, 1256229_._3_._peg_._982, 1256229_._3_._peg_._1751, 1256229_._3_._peg_._772, 1256229_._3_._peg_._1571, 1256229_._3_._peg_._2574, 1256229_._3_._peg_._2071, 1256229_._3_._peg_._2541, 1256229_._3_._peg_._2930, 1256229_._3_._peg_._2569, 1256229_._3_._peg_._2929, 1256229_._3_._peg_._293, 1256229_._3_._peg_._48, 1256229_._3_._peg_._1752, 1256229_._3_._peg_._1749, 1256229_._3_._peg_._1750, 1256229_._3_._peg_._1129, 1256229_._3_._peg_._702, 1256229_._3_._peg_._2463, 1256229_._3_._peg_._2453, 1256229_._3_._peg_._1002, 1256229_._3_._peg_._1083, 1256229_._3_._peg_._1084, 1256229_._3_._peg_._386, 1256229_._3_._peg_._1347, 1256229_._3_._peg_._1816, 1256229_._3_._peg_._2142, 1256229_._3_._peg_._1919, 1256229_._3_._peg_._646, 1256229_._3_._peg_._2727, 1256229_._3_._peg_._455, 1256229_._3_._peg_._2056

Subsystem: Pyrimidine metabolism